One subsystem of AGORA2 Escherichia coli P0304777 13, a genome-scale metabolic model of Escherichia coli P0304777 13, version 2.01: 12 reactions and 7 genes.

1. Cytosine Deaminase, EC 3.5.4.1
   cytosine + Water + proton → Ammonium + uracil  (cytosol)
   Genes: ECP030477713_RS01765
   Rhea 20608; KEGG R00974; MetaNetX MNXR96927

2. Pyrimidine-Nucleoside Phosphorylase (Uracil), EC 2.4.2.2, 2.4.2.3
   hydrogenphosphate + Uridine ⇌ alpha-D-Ribose 1-phosphate + uracil  (cytosol)
   Genes: ECP030477713_RS20715
   Rhea 24391; KEGG R01876; MetaNetX MNXR103377

3. DUTP Diphosphatase, EC 3.6.1.-, 3.6.1.23, 3.6.1.9
   dUTP + Water → dUMP + proton + Diphosphate  (cytosol)
   Genes: ECP030477713_RS19480
   Rhea 10251; KEGG R02100; MetaNetX MNXR97822

4. 5-Nucleotidase (dUMP), EC 3.1.3.5, 3.1.3.89
   dUMP + Water → Deoxyuridine + hydrogenphosphate  (cytosol)
   Genes: ECP030477713_RS02520 or ECP030477713_RS14970
   Rhea 29358; KEGG R02102; MetaNetX MNXR102028

5. 5-Methylcytosine aminohydrolase, EC 3.5.4.1
   5-Methylcytosine + Water + proton → Ammonium + Thymine  (cytosol)
   Genes: ECP030477713_RS01765
   MetaNetX MNXR83288

6. Thymidine Phosphorylase, EC 2.4.2.2, 2.4.2.4
   hydrogenphosphate + Thymidine ⇌ 2-Deoxy-D-ribose 1-phosphate + Thymine  (cytosol)
   Genes: ECP030477713_RS24010
   KEGG R01570; MetaNetX MNXR104887

7. 5-Nucleotidase (UMP), EC 3.1.3.5
   Water + UMP → hydrogenphosphate + Uridine  (cytosol)
   Genes: ECP030477713_RS02520
   Rhea 29362; KEGG R00963; MetaNetX MNXR102032

8. 5-Nucleotidase (dCMP), EC 3.1.3.5, 3.1.3.89
   dCMP + Water → Deoxycytidine + hydrogenphosphate  (cytosol)
   Genes: ECP030477713_RS02520
   Rhea 29366; KEGG R01664; MetaNetX MNXR102033

9. Deoxycytidine Deaminase, EC 3.5.4.5
   Deoxycytidine + Water + proton → Deoxyuridine + Ammonium  (cytosol)
   Genes: ECP030477713_RS11755
   Rhea 13436; KEGG R02485; MetaNetX MNXR97207

10. 5-Nucleotidase (CMP), EC 3.1.3.5, 3.1.3.91
   CMP + Water → Cytidine + hydrogenphosphate  (cytosol)
   Genes: ECP030477713_RS02520
   Rhea 29370; KEGG R00511; MetaNetX MNXR102034

11. Cytidine Deaminase, EC 3.5.4.5
   Cytidine + Water + proton → Ammonium + Uridine  (cytosol)
   Genes: ECP030477713_RS11755
   Rhea 16072; KEGG R01878; MetaNetX MNXR97039

12. 5-Nucleotidase (dTMP), EC 3.1.3.35, 3.1.3.5, 3.1.3.89
   dTMP + Water → hydrogenphosphate + Thymidine  (cytosol)
   Genes: ECP030477713_RS02520
   Rhea 11083; KEGG R01569; MetaNetX MNXR102035

Subsystem: Pyrimidine catabolism